1316408.3 (emmamglass/Bacterial_Pathogens_GENRE_Database): Fatty acid biosynthesis
Organism: Streptococcus sp. HSISM1
38 reactions and 13 genes.
The model file names no subsystems; reactions are grouped by the subsystem or pathway that their identifiers have in BiGG, VMH, KEGG or MetaCyc, so a group may be only a fragment of its pathway.
Identifiers like scf:Spaf_0159 are KEGG genes, often of other species, which seem to stand in for this genome's matching genes.

1. ACCOACr, EC 6.4.1.2
   Acetyl-CoA + H2CO3 + ATP -> ADP + Malonyl-CoA + Phosphate + H+  (cytosol)
   Genes: scf:Spaf_0159 or scf:Spaf_0162 or scp:HMPREF0833_11954 or scp:HMPREF0833_11952

2. FabD, EC 2.3.1.39, 2.3.1.85, 2.3.1.86
   H+ + Malonyl-CoA + ACP <-> CoA + Malonyl-acyl-carrierprotein-  (cytosol)
   Genes: scp:HMPREF0833_11947

3. 3-oxo-hexanoyl-[acyl-carrier protein] synthase, EC 2.3.1.179, 2.3.1.180, 2.3.1.41
   Butyryl-ACP + Malonyl-acyl-carrierprotein- <-> 3-Oxohexanoyl-[acp] + CO2 + ACP  (cytosol)
   Genes: scp:HMPREF0833_11949

4. 3-Hydroxyhexanoyl-[Acyl-Carrier Protein] Reductase, EC 1.1.1.100, 2.3.1.85, 2.3.1.86
   D-3-Hydroxyhexanoyl-[acp] + NADP <-> NADPH + 3-Oxohexanoyl-[acp]  (cytosol)
   Genes: scp:HMPREF0833_10136 or scp:HMPREF0833_11948 or calo:Cal7507_2447

5. 3-oxoacyl-[acyl-carrier-protein] synthase, EC 2.3.1.179, 2.3.1.180, 2.3.1.41
   Myristoyl-ACP + Malonyl-acyl-carrierprotein- <-> 3-oxohexadecanoyl-acp + CO2 + ACP  (cytosol)
   Genes: scp:HMPREF0833_11949

6. (3R)-3-Hydroxypalmitoyl-[acyl-carrier-protein]:NADP+ oxidoreductase, EC 1.1.1.100, 2.3.1.85, 2.3.1.86
   R-3-hydroxypalmitoyl-acyl-carrierprotein- + NADP + 2 H+ <-> NADPH + 3-oxohexadecanoyl-acp  (cytosol)
   Genes: scp:HMPREF0833_10136 or scp:HMPREF0833_11948 or calo:Cal7507_2447

7. 3-oxo-decanoyl-[acyl-carrier protein] synthase, EC 2.3.1.179, 2.3.1.180, 2.3.1.41
   Octanoyl-ACP + Malonyl-acyl-carrierprotein- <-> 3-oxodecanoyl-acp + CO2 + ACP  (cytosol)
   Genes: scp:HMPREF0833_11949

8. (3R)-3-Hydroxydecanoyl-[acyl-carrier-protein]:NADP+ oxidoreductase, EC 1.1.1.100, 2.3.1.85, 2.3.1.86
   (R)-3-Hydroxydecanoyl-[acyl-carrier protein] + NADP <-> NADPH + H+ + 3-oxodecanoyl-acp  (cytosol)
   Genes: scp:HMPREF0833_10136 or scp:HMPREF0833_11948 or calo:Cal7507_2447

9. Beta-Ketoacyl-Acp Synthetase, EC 2.3.1.179, 2.3.1.180, 2.3.1.41
   Dodecanoyl-ACP + Malonyl-acyl-carrierprotein- <-> 3-oxotetradecanoyl-acp + CO2 + ACP  (cytosol)
   Genes: scp:HMPREF0833_11949

10. 3-Oxo-Meristoyl-[Acyl-Carrier Protein] Reductase, EC 1.1.1.100, 2.3.1.85, 2.3.1.86
   HMA + NADP <-> NADPH + 3-oxotetradecanoyl-acp  (cytosol)
   Genes: scp:HMPREF0833_10136 or scp:HMPREF0833_11948 or calo:Cal7507_2447

11. 3-oxo-octanoyl-[acyl-carrier protein] synthase, EC 2.3.1.179, 2.3.1.180, 2.3.1.41
   Hexanoyl-ACP + H+ + Malonyl-acyl-carrierprotein- <-> 3-oxooctanoyl-acp + CO2 + ACP  (cytosol)
   Genes: scp:HMPREF0833_11949

12. (3R)-3-Hydroxyoctanoyl-[acyl-carrier-protein]:NADP+ oxidoreductase, EC 1.1.1.100, 2.3.1.85, 2.3.1.86
   (R)-3-Hydroxyoctanoyl-[acyl-carrier protein] + NADP <-> NADPH + H+ + 3-oxooctanoyl-acp  (cytosol)
   Genes: scp:HMPREF0833_10136 or scp:HMPREF0833_11948 or calo:Cal7507_2447

13. Acetoacetyl-[Acyl-Carrier Protein] Synthase, EC 2.3.1.179, 2.3.1.180, 2.3.1.41
   Acetyl-ACP + Malonyl-acyl-carrierprotein- <-> Acetoacetyl-ACP + CO2 + ACP  (cytosol)
   Genes: scp:HMPREF0833_11949

14. (3R)-3-Hydroxybutanoyl-[acyl-carrier protein]:NADP+ oxidoreductase, EC 1.1.1.100, 2.3.1.85, 2.3.1.86
   (R)-3-Hydroxybutanoyl-[acyl-carrier protein] + NADP <-> NADPH + Acetoacetyl-ACP  (cytosol)
   Genes: scp:HMPREF0833_10136 or scp:HMPREF0833_11948 or calo:Cal7507_2447

15. 3-oxo-dodecanoyl-[acyl-carrier protein] synthase, EC 2.3.1.179, 2.3.1.180, 2.3.1.41
   Decanoyl-ACP + Malonyl-acyl-carrierprotein- <-> 3-oxododecanoyl-acp + CO2 + ACP  (cytosol)
   Genes: scp:HMPREF0833_11949

16. 3-Oxo-Dodecanoyl-[Acyl-Carrier Protein] Reductase, EC 1.1.1.100, 2.3.1.85, 2.3.1.86
   D-3-Hydroxydodecanoyl-[acp] + NADP <-> NADPH + 3-oxododecanoyl-acp  (cytosol)
   Genes: scp:HMPREF0833_10136 or scp:HMPREF0833_11948 or calo:Cal7507_2447

17. 3-Oxoacyl-[Acyl-Carrier-Protein] Synthase Homolog, EC 2.3.1.-, 2.3.1.179, 2.3.1.41
   hexadecanoyl-acp + H+ + Malonyl-acyl-carrierprotein- <-> 3-Oxostearoyl-[acp] + CO2 + ACP  (cytosol)
   Genes: scp:HMPREF0833_11949

18. Fatty-Acyl-Acp Hydrolase (N-C8:0), EC 3.1.2.-, 3.1.2.14
   H2O + Octanoyl-ACP <-> octanoate + H+ + ACP  (cytosol)
   Genes: scf:Spaf_1242

19. Fatty-Acyl-Acp Hydrolase (N-C10:0), EC 3.1.2.-, 3.1.2.14
   H2O + Decanoyl-ACP <-> Decanoate + H+ + ACP  (cytosol)
   Genes: scf:Spaf_1242

20. 3.1.2.21-RXN, EC 3.1.2.14
   H2O + Dodecanoyl-ACP <-> ddca + H+ + ACP  (cytosol)
   Genes: scf:Spaf_1242

21. 3-oxoacyl-[acyl-carrier-protein] reductase, EC 1.1.1.100
   NADPH + H+ + 3-Oxostearoyl-[acp] <-> 3-Hydroxystearoyl-[acp] + NADP  (cytosol)
   Genes: scp:HMPREF0833_10136 or scp:HMPREF0833_11948 or calo:Cal7507_2447

22. 3-Hydroxyacyl-Thioester Dehydratase, EC 4.2.1.-
   3-Hydroxystearoyl-[acp] <-> H2O + (2E)-Octadecenoyl-[acp]  (cytosol)
   Genes: scp:HMPREF0833_11951

23. Trans-Octadec-2-Enoyl-[Acyl-Carrier-Protein] Reductase, EC 1.3.1.-, 1.3.1.9
   Stearoyl-[acyl-carrier protein] + NAD <-> (2E)-Octadecenoyl-[acp] + NADH + H+  (cytosol)
   Genes: scp:HMPREF0833_11946

24. 2enoyl-acp reductase (c4:0), EC 1.3.1.9, 2.3.1.86
   NAD + Butyryl-ACP <-> But-2-enoyl-[acyl-carrier protein] + NADH + 2 H+  (cytosol)
   Genes: scp:HMPREF0833_11946

25. Crotonoyl-[Acyl-Carrier-Protein] Hydratase, EC 4.2.1.58
   (R)-3-Hydroxybutanoyl-[acyl-carrier protein] <-> H2O + But-2-enoyl-[acyl-carrier protein]  (cytosol)
   Genes: scp:HMPREF0833_11951

26. C-acyltransferase(decarboxylating, oxoacyl- and enoyl-reducing), EC 1.3.1.9, 2.3.1.86
   NAD + Myristoyl-ACP <-> (2E)-Tetradecenoyl-[acp] + NADH + 2 H+  (cytosol)
   Genes: scp:HMPREF0833_11946

27. Fatty-Acid Synthase, EC 2.3.1.85, 2.3.1.86, 4.2.1.59
   HMA <-> H2O + (2E)-Tetradecenoyl-[acp]  (cytosol)
   Genes: scp:HMPREF0833_11951

28. Trans Dodec-2-Enoyl-[Acp] Reductase, EC 1.3.1.9, 2.3.1.86
   NAD + Dodecanoyl-ACP <-> (2E)-Dodecenoyl-[acp] + NADH + 2 H+  (cytosol)
   Genes: scp:HMPREF0833_11946

29. Fatty-Acid Synthase, EC 2.3.1.85, 2.3.1.86, 4.2.1.58
   D-3-Hydroxydodecanoyl-[acp] <-> H2O + (2E)-Dodecenoyl-[acp]  (cytosol)
   Genes: scp:HMPREF0833_11951

30. 2enoyl-acp reductase (c16:0), EC 1.3.1.9, 2.3.1.86
   NAD + hexadecanoyl-acp <-> (2E)-Hexadecenoyl-[acp] + NADH + H+  (cytosol)
   Genes: scp:HMPREF0833_11946

31. Fatty-Acid Synthase, EC 2.3.1.85, 2.3.1.86, 4.2.1.61
   2 H+ + R-3-hydroxypalmitoyl-acyl-carrierprotein- <-> H2O + (2E)-Hexadecenoyl-[acp]  (cytosol)
   Genes: scp:HMPREF0833_11951

32. Trans Oct-2-Enoyl-[Acp] Reductase, EC 1.3.1.9, 2.3.1.86
   NAD + Octanoyl-ACP <-> (2E)-Octenoyl-[acp] + NADH + H+  (cytosol)
   Genes: scp:HMPREF0833_11946

33. Fatty-Acid Synthase, EC 2.3.1.85, 2.3.1.86, 4.2.1.58
   (R)-3-Hydroxyoctanoyl-[acyl-carrier protein] <-> H2O + (2E)-Octenoyl-[acp]  (cytosol)
   Genes: scp:HMPREF0833_11951

34. 2enoyl-acp reductase (c10:0), EC 1.3.1.9, 2.3.1.86
   NAD + Decanoyl-ACP <-> NADH + 2 H+ + (2E)-Decenoyl-[acp]  (cytosol)
   Genes: scp:HMPREF0833_11946

35. decenoyl-[acyl-carrier-protein] delta2-trans-delta3-cis-isomerase, EC 5.3.3.14
   (2E)-Decenoyl-[acp] <-> cis-3-Decenoyl-[acyl-carrier protein]  (cytosol)
   Genes: scf:Spaf_0151

36. Fatty-Acid Synthase, EC 2.3.1.85, 2.3.1.86, 4.2.1.58
   (R)-3-Hydroxydecanoyl-[acyl-carrier protein] <-> H2O + H+ + (2E)-Decenoyl-[acp]  (cytosol)
   Genes: scp:HMPREF0833_11951

37. Trans Hex-2-Enoyl-[Acp]-Reductase, EC 1.3.1.9, 2.3.1.86
   NAD + Hexanoyl-ACP <-> (2E)-Hexenoyl-[acp] + NADH + H+  (cytosol)
   Genes: scp:HMPREF0833_11946

38. Fatty-Acid Synthase, EC 2.3.1.85, 2.3.1.86, 4.2.1.58
   D-3-Hydroxyhexanoyl-[acp] <-> H2O + (2E)-Hexenoyl-[acp]  (cytosol)
   Genes: scp:HMPREF0833_11951

Genes: scf:Spaf_0159, scf:Spaf_0162, scp:HMPREF0833_11954, scp:HMPREF0833_11952, scp:HMPREF0833_11949, scf:Spaf_0151, scp:HMPREF0833_11947, scf:Spaf_1242, scp:HMPREF0833_10136, scp:HMPREF0833_11948, calo:Cal7507_2447, scp:HMPREF0833_11946, scp:HMPREF0833_11951